One subsystem of lane121s003995_shovill (franciscozorrilla/soil_auxo), a genome-scale metabolic model of an organism or community that the file does not name: 4 reactions and 6 genes.
The model file names no subsystems; reactions are grouped by the subsystem or pathway that their identifiers have in BiGG, VMH, KEGG or MetaCyc, so a group may be only a fragment of its pathway.

1. Methylglyoxal synthase, EC 4.2.3.3
   Dihydroxyacetone phosphate => Methylglyoxal + Phosphate  (cytosol)
   Genes: contig00008_132 (can also be spontaneous)

2. Aldose reductase (methylglyoxal), EC 1.1.1.-
   H+ + Methylglyoxal + Nicotinamide adenine dinucleotide phosphate - reduced => Acetol cytosol + Nicotinamide adenine dinucleotide phosphate  (cytosol)
   Genes: contig00001_352 or contig00001_510 or contig00014_19

3. Lactoylglutathione lyase, EC 4.4.1.5
   Reduced glutathione + Methylglyoxal => (R)-S-Lactoylglutathione  (cytosol)
   Genes: contig00001_58

4. Hydroxyacylglutathione hydrolase, EC 3.1.2.6
   H2O + (R)-S-Lactoylglutathione => Reduced glutathione + H+ + D-Lactate  (cytosol)
   Genes: contig00018_132

Subsystem: Methylglyoxal Metabolism